Lysine biosynthesis in Bacteroides salyersiae
Subsystem of 291644.0 (lanl/friendlyNets), a genome-scale metabolic model of Bacteroides salyersiae. It holds 14 reactions and 9 genes.
The model file names no subsystems; reactions are grouped by the subsystem or pathway that their identifiers have in BiGG, VMH, KEGG or MetaCyc, so a group may be only a fragment of its pathway.

reaction | equation | compartment | EC | gene rule | PMID
rxn40037_c0: L-aspartate-4-semialdehyde hydro-lyase [adding pyruvate and cyclizing; (2S,4S)-4-hydroxy-2,3,4,5-tetrahydrodipicolinate-forming] | Pyruvate + L-Aspartate4-semialdehyde <-> (2S,4S)-4-Hydroxy-2,3,4,5-tetrahydrodipicolinate + H2O + H+ | cytosol | 4.3.3.7 | WP_005931690.1 | -
rxn39452_c0: 2,3,4,5-tetrahydrodipicolinate:NADP+ 4-oxidoreductase | H2O + NADP + tetrahydrodipicolinate <-> NADPH + H+ + (2S,4S)-4-Hydroxy-2,3,4,5-tetrahydrodipicolinate | cytosol | - | dapB [WP_005927709.1] | -
rxn39451_c0: 2,3,4,5-tetrahydrodipicolinate:NAD+ 4-oxidoreductase | H2O + NAD + tetrahydrodipicolinate <-> NADH + H+ + (2S,4S)-4-Hydroxy-2,3,4,5-tetrahydrodipicolinate | cytosol | 1.17.1.8 | dapB [WP_005927709.1] | -
rxn01974_c0: LL-2,6-Diaminoheptanedioate 2-epimerase | LL-2,6-Diaminopimelate <-> meso-2,6-Diaminopimelate | cytosol | 5.1.1.7 | dapF [WP_005923317.1] | -
rxn02011_c0: UDP-N-acetylmuramoyl-L-alanyl-D-glutamate:(L)-meso-2,6-diaminoheptanedioate gamma-ligase (ADP-forming) | UDP-N-acetylmuramoyl-L-alanyl-D-glutamate + ATP + meso-2,6-Diaminopimelate -> ADP + Phosphate + H+ + UDP-N-acetylmuramoyl-L-alanyl-D-gamma-glutamyl-meso-2-6-diaminopimelate | cytosol | 6.3.2.13 | WP_005927201.1 | -
rxn03164_c0: UDP-N-acetylmuramoyl-L-alanyl-D-glutamyl-meso-2,6-diaminoheptanedioate:D-alanyl-D-alanine ligase(ADP-forming) | ATP + Ala-Ala + UDP-N-acetylmuramoyl-L-alanyl-D-gamma-glutamyl-meso-2-6-diaminopimelate -> ADP + Phosphate + H+ + UDP-N-acetylmuramoyl-L-alanyl-D-glutamyl-6-carboxy-L-lysyl-D-alanyl- D-alanine | cytosol | 6.3.2.10, 6.3.2.15 | WP_264380636.1 or WP_264379694.1 | -
rxn01991_c0: meso-2,6-diaminoheptanedioate:NADP+ oxidoreductase (deaminating) | H2O + NADP + meso-2,6-Diaminopimelate <-> L-2-Amino-6-oxopimelate + NADPH + NH3 + H+ | cytosol | 1.4.1.16 | WP_129648394.1 | -
rxn03012_c0: rxn03012 | L-2-Amino-6-oxopimelate -> H2O + H+ + tetrahydrodipicolinate | cytosol | 3.5.99.- | - | -
rxn02929_c0: 2,3,4,5-Tetrahydrodipicolinate:NADP+ oxidoreductase | NADP + tetrahydrodipicolinate <-> NADPH + H+ + Dihydrodipicolinate | cytosol | 1.3.1.26 | dapB [WP_005927709.1] | -
rxn03030_c0: Acetyl-CoA:L-2,3,4,5-tetrahydrodipicolinate N2-acetyltransferase | H2O + Acetyl-CoA + tetrahydrodipicolinate -> CoA + L-2-Acetamido-6-oxopimelate | cytosol | 2.3.1.89 | - | -
rxn03086_c0: Acetyl-L,L-diaminopimelate aminotransferase | L-2-Acetamido-6-oxopimelate + L-Glutamate -> N-acetyl-LL-2,6-diaminopimelate + 2-Oxoglutarate | cytosol | 2.6.1.- | - | -
rxn07441_c0: LL-2,6-diaminoheptanedioate:2-oxoglutarate aminotransferase | 2-Oxoglutarate + LL-2,6-Diaminopimelate -> tetrahydrodipicolinate + H2O + L-Glutamate + H+ | cytosol | 2.6.1.83 | WP_005923319.1 | -
rxn01972_c0: N6-Acetyl-LL-2,6-diaminoheptanedioate amidohydrolase | H2O + N-acetyl-LL-2,6-diaminopimelate -> Acetate + LL-2,6-Diaminopimelate | cytosol | 3.5.1.47 | - | -
rxn00313_c0: meso-2,6-diaminoheptanedioate carboxy-lyase (L-lysine-forming) | H+ + meso-2,6-Diaminopimelate -> CO2 + L-Lysine | cytosol | 4.1.1.20 | lysA [WP_005930911.1] | -